Zeatin biosynthesis in Escherichia coli KTE8
Subsystem of AGORA2 Escherichia coli KTE8, a genome-scale metabolic model of Escherichia coli KTE8, version 2.01. It holds 3 reactions and 3 genes.

1. 2-Isopentenyl-diphosphate:ATP delta2-isopentenyltransferase (2IPDPIPT)
   ATP + Dimethylallyl diphosphate + H+ <=> Isopentenyladenosine-5-triphosphate + Diphosphate  (cytosol)
   Genes: WCI_RS06785 or WP_000764731.1

2. O-Acetyl-L-serine acetate-lyase (adding N6-substituted adenine) (ASAL)
   O-Acetyl-L-serine + trans-Zeatin <=> Acetate + H+ + Lupinate  (cytosol)
   Genes: WP_001335133.1

3. 2-Isopentenyl-diphosphate:ADP delta2-isopentenyltransferase (IPDPIPT)
   ADP + Dimethylallyl diphosphate + H+ <=> Isopnetenyladenosine-5-diphosphate + Diphosphate  (cytosol)
   Genes: WP_000764731.1 or WCI_RS06785